Biosynthesis of secondary metabolites - Streptococcus pneumoniae SPN994038 (serotype 3) (part 2 of 2)
KEGG pathway spnm01110
Organism: Streptococcus pneumoniae SPN994038 (serotype 3) (Prokaryotes > Bacteria > Bacilli > Streptococcus)
Derived from the reference map by orthology, which does not show that the pathway is active here.

## Further reactions
- L-Serine <=> Pyruvate. L-Serine <=> Pyruvate + Ammonia (R00220, EC 4.3.1.17, 4.3.1.19). Catalysed by L-serine dehydratase: sdhA (SPN994038_01370), sdhB (SPN994038_01380); threonine dehydratase: ilvA (SPN994038_04270).
- L-Cystathionine <=> L-Homocysteine. L-Cystathionine + H2O <=> L-Homocysteine + Ammonia + Pyruvate (R01286, EC 4.4.1.13). Catalysed by cysteine-S-conjugate beta-lyase: SPN994038_13240.
- 2-Oxo-5-methylthiopentanoic acid <=> Homomethionine. 2-Oxo-5-methylthiopentanoic acid + L-Amino acid <=> Homomethionine + 2-Oxo acid (R08622, EC 2.6.1.-). Catalysed by branched-chain amino acid aminotransferase: SPN994038_07560, SPN994038_09450.
- L-Homocysteine <=> L-Methionine. 5-Methyltetrahydropteroyltri-L-glutamate + L-Homocysteine <=> Tetrahydropteroyltri-L-glutamate + L-Methionine (R04405, EC 2.1.1.14). Catalysed by 5-methyltetrahydropteroyltriglutamate--homocysteine methyltransferase: metE (SPN994038_05280).
- 2-Phospho-D-glycerate <=> Phosphoenolpyruvate. 2-Phospho-D-glycerate <=> Phosphoenolpyruvate + H2O (R00658, EC 4.2.1.11). Catalysed by enolase 1/2/3: SPN994038_09440, eno (SPN994038_10220).
- 2-Phospho-D-glycerate <=> 3-Phospho-D-glycerate (R01518, EC 5.4.2.11). Catalysed by 2,3-bisphosphoglycerate-dependent phosphoglycerate mutase: gpmA (SPN994038_14400).
- Ammonia <=> Carbamoyl phosphate. ATP + Ammonia + HCO3- <=> ADP + Carbamoyl phosphate + H2O (R00150, EC 2.7.2.2). Catalysed by carbamate kinase: arcC (SPN994038_18890).
- Ammonia <=> L-Glutamine. L-Glutamine + H2O <=> L-Glutamate + Ammonia (R00256, EC 6.3.5.5). Catalysed by carbamoyl-phosphate synthase large subunit: carB; carbamoyl-phosphate synthase small subunit: carA.
- L-Proline <=> (S)-1-Pyrroline-5-carboxylate. L-Proline + NAD+ <=> (S)-1-Pyrroline-5-carboxylate + NADH + H+ (R01248, EC 1.5.1.2). Catalysed by pyrroline-5-carboxylate reductase: proC (SPN994038_08250).
- L-Proline <=> (S)-1-Pyrroline-5-carboxylate. L-Proline + NADP+ <=> (S)-1-Pyrroline-5-carboxylate + NADPH + H+ (R01251, EC 1.5.1.2). Catalysed by pyrroline-5-carboxylate reductase: proC.
- ATP + Glycerol <=> ADP + sn-Glycerol 3-phosphate (R00847, EC 2.7.1.30). Catalysed by glycerol kinase: glpK (SPN994038_19210).
- Links Glycerol and Glycerone. Glycerol + NAD+ <=> Glycerone + NADH + H+ (R01034, EC 1.1.1.6). Catalysed by glycerol dehydrogenase: gldA (SPN994038_02690).
- Phosphatidate <=> CDP-diacylglycerol. CTP + Phosphatidate <=> Diphosphate + CDP-diacylglycerol (R01799, EC 2.7.7.41). Catalysed by phosphatidate cytidylyltransferase: SPN994038_02760.
- Phosphatidate <=> 1-Acyl-sn-glycerol 3-phosphate. Phosphatidate + CoA <=> 1-Acyl-sn-glycerol 3-phosphate + Acyl-CoA (R02241, EC 2.3.1.51). Catalysed by 1-acyl-sn-glycerol-3-phosphate acyltransferase: SPN994038_14130.
- ADP <=> ATP. ATP + NDP <=> ADP + Nucleoside triphosphate (R00331, EC 2.7.4.6). Catalysed by nucleoside-diphosphate kinase: ndk (SPN994038_17120).
- L-Glutamate 5-semialdehyde <=> L-Glutamyl 5-phosphate. L-Glutamate 5-semialdehyde + Orthophosphate + NADP+ <=> L-Glutamyl 5-phosphate + NADPH + H+ (R03313, EC 1.2.1.41). Catalysed by glutamate-5-semialdehyde dehydrogenase: proA (SPN994038_08240).
- S-Adenosylmethioninamine + Putrescine <=> Spermidine. S-Adenosylmethioninamine + Putrescine <=> 5'-Methylthioadenosine + Spermidine (R01920, EC 2.5.1.16). Catalysed by spermidine synthase: speE (SPN994038_08120).
- sn-Glycerol 3-phosphate <=> Glycerone phosphate. sn-Glycerol 3-phosphate + NAD+ <=> Glycerone phosphate + NADH + H+ (R00842, EC 1.1.1.94). Catalysed by glycerol-3-phosphate dehydrogenase (NAD(P)+): gpsA (SPN994038_18380).
- sn-Glycerol 3-phosphate <=> Glycerone phosphate. sn-Glycerol 3-phosphate + NADP+ <=> Glycerone phosphate + NADPH + H+ (R00844, EC 1.1.1.94). Catalysed by glycerol-3-phosphate dehydrogenase (NAD(P)+): gpsA.
- sn-Glycerol 3-phosphate <=> Glycerone phosphate. sn-Glycerol 3-phosphate + Oxygen <=> Glycerone phosphate + Hydrogen peroxide (R00846, EC 1.1.3.21). Catalysed by alpha-glycerophosphate oxidase: glpO (SPN994038_19200).
- sn-Glycerol 3-phosphate <=> 1-Acyl-sn-glycerol 3-phosphate. Acyl phosphate + sn-Glycerol 3-phosphate <=> 1-Acyl-sn-glycerol 3-phosphate + Orthophosphate (R12241, EC 2.3.1.275). Catalysed by acyl phosphate:glycerol-3-phosphate acyltransferase: SPN994038_07530.
- D-Ribulose 5-phosphate <=> D-Xylulose 5-phosphate (R01529, EC 5.1.3.1). Catalysed by ribulose-phosphate 3-epimerase: rpe (SPN994038_17340).
- D-Fructose 6-phosphate <=> D-Fructose 1,6-bisphosphate. ATP + D-Fructose 6-phosphate <=> ADP + D-Fructose 1,6-bisphosphate (R00756, EC 2.7.1.11). Catalysed by 6-phosphofructokinase 1: pfk (SPN994038_07930).
- D-Fructose 1,6-bisphosphate <=> Glycerone phosphate + D-Glyceraldehyde 3-phosphate (R01068, EC 4.1.2.13). Catalysed by fructose-bisphosphate aldolase, class II: fba (SPN994038_05430).
- D-Glyceraldehyde 3-phosphate <=> Glycerone phosphate (R01015, EC 5.3.1.1). Catalysed by triosephosphate isomerase (TIM): tpi (SPN994038_13710).
- D-Glyceraldehyde 3-phosphate <=> 3-Phospho-D-glyceroyl phosphate. D-Glyceraldehyde 3-phosphate + Orthophosphate + NAD+ <=> 3-Phospho-D-glyceroyl phosphate + NADH + H+ (R01061, EC 1.2.1.12). Catalysed by glyceraldehyde 3-phosphate dehydrogenase (phosphorylating): plr (SPN994038_17640).
- D-Glyceraldehyde 3-phosphate + D-Fructose 6-phosphate <=> D-Erythrose 4-phosphate + D-Xylulose 5-phosphate. D-Fructose 6-phosphate + D-Glyceraldehyde 3-phosphate <=> D-Erythrose 4-phosphate + D-Xylulose 5-phosphate (R01067, EC 2.2.1.1). Catalysed by transketolase: SPN994038_09460, SPN994038_09470, SPN994038_14050, tkt (SPN994038_17800), SPN994038_18720, SPN994038_18730.
- D-Glyceraldehyde 3-phosphate + Sedoheptulose 7-phosphate <=> D-Xylulose 5-phosphate + D-Ribose 5-phosphate. Sedoheptulose 7-phosphate + D-Glyceraldehyde 3-phosphate <=> D-Ribose 5-phosphate + D-Xylulose 5-phosphate (R01641, EC 2.2.1.1). Catalysed by transketolase: SPN994038_09460, SPN994038_09470, SPN994038_14050, tkt, SPN994038_18720, SPN994038_18730.
- D-Ribose 5-phosphate <=> 5-Phospho-alpha-D-ribose 1-diphosphate. ATP + D-Ribose 5-phosphate <=> AMP + 5-Phospho-alpha-D-ribose 1-diphosphate (R01049, EC 2.7.6.1). Catalysed by ribose-phosphate pyrophosphokinase: prsA1 (SPN994038_00730), prsA2 (SPN994038_09930).
- D-Ribose 5-phosphate <=> D-Ribulose 5-phosphate (R01056, EC 5.3.1.6). Catalysed by ribose 5-phosphate isomerase A: rpiA (SPN994038_07320).
- 2-Oxoadipate <=> Glutaryl-CoA. 2-Oxoadipate + CoA + NAD+ <=> Glutaryl-CoA + CO2 + NADH + H+ (R01933, EC 1.2.1.-). Catalysed by dihydrolipoyl dehydrogenase: acoL.
- Deacetylcephalosporin C <=> Cephalosporin C. Cephalosporin C + H2O <=> Deacetylcephalosporin C + Acetate (R03062, EC 3.1.1.41). Catalysed by cephalosporin-C deacetylase: SPN994038_14760.
- Indole <=> L-Tryptophan. L-Serine + Indole <=> L-Tryptophan + H2O (R00674, EC 4.2.1.20). Catalysed by tryptophan synthase alpha chain: trpA; tryptophan synthase beta chain: trpB.
- L-Arginine <=> L-Citrulline. L-Arginine + H2O <=> L-Citrulline + Ammonia (R00552, EC 3.5.3.6). Catalysed by arginine deiminase: arcA (SPN994038_18870).
- L-Arginine <=> Agmatine. L-Arginine <=> Agmatine + CO2 (R00566, EC 4.1.1.19). Catalysed by arginine decarboxylase: speA (SPN994038_08100).
- Agmatine <=> N-Carbamoylputrescine. Agmatine + H2O <=> N-Carbamoylputrescine + Ammonia (R01416, EC 3.5.3.12). Catalysed by agmatine deiminase: SPN994038_08150.
- Agmatine <=> N1-[(S)-3-amino-3-carboxypropyl]agmatine. N1-[(S)-3-amino-3-carboxypropyl]agmatine + NADP+ + H2O <=> Agmatine + L-Aspartate 4-semialdehyde + NADPH + H+ (R13291, EC 1.5.1.55). Catalysed by carboxyaminopropylagmatine dehydrogenase: SPN994038_08130.
- N1-[(S)-3-amino-3-carboxypropyl]agmatine <=> N1-(3-Aminopropyl)agmatine. N1-[(S)-3-amino-3-carboxypropyl]agmatine <=> N1-(3-Aminopropyl)agmatine + CO2 (R13284, EC 4.1.1.127). Catalysed by carboxyaminopropylagmatine decarboxylase: SPN994038_08140.
- Prephenate <=> 3-(4-Hydroxyphenyl)pyruvate. Prephenate + NAD+ <=> 3-(4-Hydroxyphenyl)pyruvate + CO2 + NADH + H+ (R01728, EC 1.3.1.12). Catalysed by prephenate dehydrogenase: tyrA (SPN994038_11930).
- D-Glucose 1-phosphate <=> alpha-D-Glucose 6-phosphate (R00959, EC 5.4.2.2). Catalysed by phosphoglucomutase: pgm (SPN994038_03560), pgmA (SPN994038_12990).
- alpha-D-Glucose 6-phosphate <=> beta-D-Glucose 6-phosphate (R02739, EC 5.3.1.9). Catalysed by glucose-6-phosphate isomerase: pgi (SPN994038_18190).
- beta-D-Glucose 6-phosphate <=> D-Glucono-1,5-lactone 6-phosphate. beta-D-Glucose 6-phosphate + NADP+ <=> D-Glucono-1,5-lactone 6-phosphate + NADPH + H+ (R02736, EC 1.1.1.363, 1.1.1.49). Catalysed by glucose-6-phosphate 1-dehydrogenase: zwf (SPN994038_11010).
- D-Glucono-1,5-lactone 6-phosphate <=> 6-Phospho-D-gluconate. D-Glucono-1,5-lactone 6-phosphate + H2O <=> 6-Phospho-D-gluconate (R02035, EC 3.1.1.31). Catalysed by 6-phosphogluconolactonase: SPN994038_13060.
- 6-Phospho-D-gluconate <=> D-Ribulose 5-phosphate. 6-Phospho-D-gluconate + NADP+ <=> D-Ribulose 5-phosphate + CO2 + NADPH + H+ (R01528, EC 1.1.1.44). Catalysed by 6-phosphogluconate dehydrogenase: gnd (SPN994038_03650).
- 6-Phospho-D-gluconate <=> D-Ribulose 5-phosphate. 6-Phospho-D-gluconate + NAD+ <=> D-Ribulose 5-phosphate + CO2 + NADH + H+ (R10221, EC 1.1.1.343). Catalysed by 6-phosphogluconate dehydrogenase: gnd.
- beta-D-Glucose 6-phosphate <=> D-Glucono-1,5-lactone 6-phosphate. beta-D-Glucose 6-phosphate + NAD+ <=> D-Glucono-1,5-lactone 6-phosphate + NADH + H+ (R10907, EC 1.1.1.363). Catalysed by glucose-6-phosphate 1-dehydrogenase: zwf.
- alpha-D-Glucose 6-phosphate <=> beta-D-Fructose 6-phosphate (R02740, EC 5.3.1.9). Catalysed by glucose-6-phosphate isomerase: pgi.
- alpha-D-Glucose 6-phosphate <=> D-Fructose 6-phosphate (R13199, EC 5.3.1.9). Catalysed by glucose-6-phosphate isomerase: pgi.
- D-Glucose 1-phosphate <=> D-Glucose 6-phosphate (R08639, EC 5.4.2.2). Catalysed by phosphoglucomutase: pgm, pgmA.
- D-Glucose 6-phosphate <=> D-Glucose. ATP + D-Glucose <=> ADP + D-Glucose 6-phosphate (R00299, EC 2.7.1.2). Catalysed by glucokinase: glkA (SPN994038_06030).
- D-Glucose 6-phosphate <=> D-Fructose 6-phosphate (R00771, EC 5.3.1.9). Catalysed by glucose-6-phosphate isomerase: pgi.
- 1D-myo-Inositol 3-phosphate <=> myo-Inositol. 1D-myo-Inositol 3-phosphate + H2O <=> myo-Inositol + Orthophosphate (R01187, EC 3.1.3.25). Catalysed by myo-inositol-1(or 4)-monophosphatase: SPN994038_12220.
- Starch <=> D-Glucose 1-phosphate. Starch + Orthophosphate <=> Amylose + D-Glucose 1-phosphate (R02111, EC 2.4.1.1). Catalysed by glycogen phosphorylase: glgP (SPN994038_18520); 4-alpha-glucanotransferase: malQ (SPN994038_18530); pullulanase: SPN994038_10130.
- Starch <=> Maltose + Dextrin. Starch <=> Dextrin + Maltose (R02112, EC 3.2.1.1, 3.2.1.133). Catalysed by alpha-amylase: SPN994038_12020; cyclomaltodextrinase / maltogenic alpha-amylase / neopullulanase: SPN994038_09340.
- Maltodextrin <=> Maltose. Maltodextrin + H2O <=> Maltose (R11262, EC 3.2.1.1, 3.2.1.133). Catalysed by alpha-amylase: SPN994038_12020; cyclomaltodextrinase / maltogenic alpha-amylase / neopullulanase: SPN994038_09340.
- L-Homoserine <=> O-Succinyl-L-homoserine. Succinyl-CoA + L-Homoserine <=> CoA + O-Succinyl-L-homoserine (R01777, EC 2.3.1.46). Catalysed by homoserine O-succinyltransferase/O-acetyltransferase: metA (SPN994038_13730).
- O-Succinyl-L-homoserine <=> Succinate + L-Cystathionine. O-Succinyl-L-homoserine + L-Cysteine <=> L-Cystathionine + Succinate (R03260, EC 2.5.1.48). Catalysed by cystathionine gamma-synthase: SPN994038_13250.
- L-Threonine <=> 2-Oxobutanoate. L-Threonine <=> 2-Oxobutanoate + Ammonia (R00996, EC 4.3.1.19). Catalysed by threonine dehydratase: ilvA.
- Fe-coproporphyrin III <=> Coproporphyrin III. Fe-coproporphyrin III + 2 H+ <=> Coproporphyrin III + Fe2+ (R11329, EC 4.99.1.9). Catalysed by protoporphyrin/coproporphyrin ferrochelatase: hemH.
- Aminofructose 6-phosphate <=> Iminoerythrose 4-phosphate. Aminofructose 6-phosphate + D-Ribose 5-phosphate <=> Iminoerythrose 4-phosphate + Sedoheptulose 7-phosphate (R06590, EC 2.2.1.1). Catalysed by transketolase: SPN994038_09460, SPN994038_09470, SPN994038_14050, tkt, SPN994038_18720, SPN994038_18730.
- AMP <=> ADP. ATP + AMP <=> 2 ADP (R00127, EC 2.7.4.3). Catalysed by adenylate kinase: adk (SPN994038_02470).
- IMP <=> 1-(5'-Phosphoribosyl)-5-formamido-4-imidazolecarboxamide. IMP + H2O <=> 1-(5'-Phosphoribosyl)-5-formamido-4-imidazolecarboxamide (R01127, EC 3.5.4.10). Catalysed by phosphoribosylaminoimidazolecarboxamide formyltransferase / IMP cyclohydrolase: purH (SPN994038_00950).
- IMP <=> Xanthosine 5'-phosphate. IMP + NAD+ + H2O <=> Xanthosine 5'-phosphate + NADH + H+ (R01130, EC 1.1.1.205). Catalysed by IMP dehydrogenase: guaB (SPN994038_19620).
- Xanthosine 5'-phosphate <=> Xanthine. Xanthosine 5'-phosphate + Diphosphate <=> Xanthine + 5-Phospho-alpha-D-ribose 1-diphosphate (R02142, EC 2.4.2.22, 2.4.2.8). Catalysed by hypoxanthine phosphoribosyltransferase: hpt (SPN994038_00120); xanthine phosphoribosyltransferase: xpt (SPN994038_16120).
- Xanthosine <=> Xanthine. Xanthosine + Orthophosphate <=> Xanthine + alpha-D-Ribose 1-phosphate (R02297, EC 2.4.2.1). Catalysed by purine-nucleoside phosphorylase: punA (SPN994038_07350); purine-nucleoside phosphorylase: deoD (SPN994038_07370).
- L-Asparagine <=> L-Aspartate. ATP + L-Aspartate + Ammonia <=> AMP + Diphosphate + L-Asparagine (R00483, EC 6.3.1.1). Catalysed by aspartate--ammonia ligase: asnA (SPN994038_17230).
- L-Asparagine <=> L-Aspartate. L-Asparagine + H2O <=> L-Aspartate + Ammonia (R00485, EC 3.5.1.1). Catalysed by L-asparaginase: asnB (SPN994038_17500).
- (S)-Lactate <=> Pyruvate. (S)-Lactate + NAD+ <=> Pyruvate + NADH + H+ (R00703, EC 1.1.1.27). Catalysed by L-lactate dehydrogenase: ldh (SPN994038_10800).
- Ethanol <=> Acetaldehyde. Ethanol + NAD+ <=> Acetaldehyde + NADH + H+ (R00754, EC 1.1.1.1). Catalysed by acetaldehyde dehydrogenase / alcohol dehydrogenase: adhE (SPN994038_17760); alcohol dehydrogenase, propanol-preferring: adhP (SPN994038_02970).
- 5-Phosphoribosylamine <=> 5-Phospho-alpha-D-ribose 1-diphosphate. 5-Phosphoribosylamine + Diphosphate + L-Glutamate <=> L-Glutamine + 5-Phospho-alpha-D-ribose 1-diphosphate + H2O (R01072, EC 2.4.2.14). Catalysed by amidophosphoribosyltransferase: purF (SPN994038_00910).
- L-Leucine <=> 4-Methyl-2-oxopentanoate. L-Leucine + 2-Oxoglutarate <=> 4-Methyl-2-oxopentanoate + L-Glutamate (R01090, EC 2.6.1.42). Catalysed by branched-chain amino acid aminotransferase: SPN994038_07560, SPN994038_09450.
- alpha-D-Glucose <=> beta-D-Glucose (R01602, EC 5.1.3.3). Catalysed by aldose 1-epimerase: SPN994038_01090.
- beta-D-Glucose <=> beta-D-Glucose 6-phosphate. ATP + beta-D-Glucose <=> ADP + beta-D-Glucose 6-phosphate (R01600, EC 2.7.1.2). Catalysed by glucokinase: glkA.
- Apo-[acyl-carrier protein] <=> Acyl-carrier protein. CoA + Apo-[acyl-carrier protein] <=> Adenosine 3',5'-bisphosphate + Acyl-carrier protein (R01625, EC 2.7.8.7). Catalysed by holo-[acyl-carrier protein] synthase: acpS (SPN994038_14790).
- alpha-D-Glucose <=> alpha-D-Glucose 6-phosphate. ATP + alpha-D-Glucose <=> ADP + alpha-D-Glucose 6-phosphate (R01786, EC 2.7.1.2). Catalysed by glucokinase: glkA.
- N-Acetylornithine <=> N-Acetyl-L-glutamate 5-semialdehyde. N-Acetylornithine + 2-Oxoglutarate <=> N-Acetyl-L-glutamate 5-semialdehyde + L-Glutamate (R02283, EC 2.6.1.11). Catalysed by acetylornithine/N-succinyldiaminopimelate aminotransferase: SPN994038_09480.
- N6-Acetyl-LL-2,6-diaminoheptanedioate <=> LL-2,6-Diaminoheptanedioate. N6-Acetyl-LL-2,6-diaminoheptanedioate + H2O <=> Acetate + LL-2,6-Diaminoheptanedioate (R02733, EC 3.5.1.47). Catalysed by N-acetyldiaminopimelate deacetylase: SPN994038_18420.
- 5-Phosphoribosylamine <=> 5'-Phosphoribosylglycinamide. ATP + 5-Phosphoribosylamine + Glycine <=> ADP + Orthophosphate + 5'-Phosphoribosylglycinamide (R04144, EC 6.3.4.13). Catalysed by phosphoribosylamine---glycine ligase: purD (SPN994038_00960).
- 5'-Phosphoribosylglycinamide <=> 5'-Phosphoribosyl-N-formylglycinamide. 10-Formyltetrahydrofolate + 5'-Phosphoribosylglycinamide <=> Tetrahydrofolate + 5'-Phosphoribosyl-N-formylglycinamide (R04325, EC 2.1.2.2). Catalysed by phosphoribosylglycinamide formyltransferase 1: purN (SPN994038_00930).
- 5'-Phosphoribosyl-N-formylglycinamide <=> 2-(Formamido)-N1-(5'-phosphoribosyl)acetamidine. ATP + 5'-Phosphoribosyl-N-formylglycinamide + L-Glutamine + H2O <=> ADP + Orthophosphate + 2-(Formamido)-N1-(5'-phosphoribosyl)acetamidine + L-Glutamate (R04463, EC 6.3.5.3). Catalysed by phosphoribosylformylglycinamidine synthase: SPN994038_00900.
- 2-(Formamido)-N1-(5'-phosphoribosyl)acetamidine <=> Aminoimidazole ribotide. ATP + 2-(Formamido)-N1-(5'-phosphoribosyl)acetamidine <=> ADP + Orthophosphate + Aminoimidazole ribotide (R04208, EC 6.3.3.1). Catalysed by phosphoribosylformylglycinamidine cyclo-ligase: purM (SPN994038_00920).
- Aminoimidazole ribotide <=> 5-Carboxyamino-1-(5-phospho-D-ribosyl)imidazole. ATP + Aminoimidazole ribotide + HCO3- <=> ADP + Orthophosphate + 5-Carboxyamino-1-(5-phospho-D-ribosyl)imidazole (R07404, EC 6.3.4.18). Catalysed by 5-(carboxyamino)imidazole ribonucleotide synthase: purK (SPN994038_00980).
- 5-Carboxyamino-1-(5-phospho-D-ribosyl)imidazole <=> 1-(5-Phospho-D-ribosyl)-5-amino-4-imidazolecarboxylate (R07405, EC 5.4.99.18). Catalysed by 5-(carboxyamino)imidazole ribonucleotide mutase: purE (SPN994038_00970).
- 1-(5-Phospho-D-ribosyl)-5-amino-4-imidazolecarboxylate <=> 1-(5'-Phosphoribosyl)-5-amino-4-(N-succinocarboxamide)-imidazole. ATP + 1-(5-Phospho-D-ribosyl)-5-amino-4-imidazolecarboxylate + L-Aspartate <=> ADP + Orthophosphate + 1-(5'-Phosphoribosyl)-5-amino-4-(N-succinocarboxamide)-imidazole (R04591, EC 6.3.2.6). Catalysed by phosphoribosylaminoimidazole-succinocarboxamide synthase: purC (SPN994038_00890).
- 1-(5'-Phosphoribosyl)-5-amino-4-(N-succinocarboxamide)-imidazole <=> 1-(5'-Phosphoribosyl)-5-amino-4-imidazolecarboxamide. 1-(5'-Phosphoribosyl)-5-amino-4-(N-succinocarboxamide)-imidazole <=> Fumarate + 1-(5'-Phosphoribosyl)-5-amino-4-imidazolecarboxamide (R04559, EC 4.3.2.2). Catalysed by adenylosuccinate lyase: purB (SPN994038_01000).
- 1-(5'-Phosphoribosyl)-5-amino-4-imidazolecarboxamide <=> 1-(5'-Phosphoribosyl)-5-formamido-4-imidazolecarboxamide. 10-Formyltetrahydrofolate + 1-(5'-Phosphoribosyl)-5-amino-4-imidazolecarboxamide <=> Tetrahydrofolate + 1-(5'-Phosphoribosyl)-5-formamido-4-imidazolecarboxamide (R04560, EC 2.1.2.3). Catalysed by phosphoribosylaminoimidazolecarboxamide formyltransferase / IMP cyclohydrolase: purH.
- N6-Acetyl-LL-2,6-diaminoheptanedioate <=> N-Acetyl-L-2-amino-6-oxopimelate. N6-Acetyl-LL-2,6-diaminoheptanedioate + 2-Oxoglutarate <=> N-Acetyl-L-2-amino-6-oxopimelate + L-Glutamate (R04467, EC 2.6.1.-). Catalysed by aminotransferase: SPN994038_00800.
- Links Sinigrin and Sinigrin-6-phosphate. Sinigrin + Protein N(pi)-phospho-L-histidine <=> Sinigrin-6-phosphate + Protein histidine (R13791, EC 2.7.1.-). Catalysed by beta-glucoside PTS system EIICBA component: SPN994038_05190.
- UDP-glucose <=> D-Glucose 1-phosphate. UTP + D-Glucose 1-phosphate <=> Diphosphate + UDP-glucose (R00289, EC 2.7.7.9). Catalysed by UTP--glucose-1-phosphate uridylyltransferase: cap3C (SPN994038_03550), hasC (SPN994038_18390).
- D-Fructose <=> D-Fructose 6-phosphate. ATP + D-Fructose <=> ADP + D-Fructose 6-phosphate (R00760, EC 2.7.1.4). Catalysed by fructokinase: scrK (SPN994038_15000).
- Sucrose <=> D-Fructose. Sucrose + H2O <=> D-Fructose + D-Glucose (R00801, EC 3.2.1.26). Catalysed by beta-fructofuranosidase: scrB (SPN994038_15020), SPN994038_15590.
- Enzyme N6-(dihydrolipoyl)lysine + NAD+ <=> Enzyme N6-(lipoyl)lysine + NADH + H+ (R07618, EC 1.8.1.4). Catalysed by dihydrolipoyl dehydrogenase: acoL.
- Sinigrin-6-phosphate + H2O <=> Allyl isothiocyanate + Sulfate + D-Glucose 6-phosphate (R13792, EC 3.2.1.86). Catalysed by 6-phospho-beta-glucosidase: SPN994038_02790, SPN994038_03090, SPN994038_05200, SPN994038_17720.

## Other genes on the map
- plsX (SPN994038_00820): fatty acid/phospholipid synthesis protein [K03621; EC 2.3.1.274]
- SPN994038_08160: carbon-nitrogen hydrolase family protein [K12251; EC 3.5.1.53]
- lytB (SPN994038_08540): putative endo-beta-N-acetylglucosaminidase [K23989; EC 3.2.1.96]

## Modules complete in this genome
- Valine/isoleucine biosynthesis, pyruvate => valine / 2-oxobutanoate => isoleucine (M00019)
- Cysteine biosynthesis, serine => cysteine (M00021)
- Tryptophan biosynthesis, chorismate => tryptophan (M00023)
- Riboflavin biosynthesis, plants and bacteria, GTP => riboflavin/FMN/FAD (M00125)
- C10-C20 isoprenoid biosynthesis, bacteria (M00364)
- Threonine biosynthesis, aspartate => homoserine => threonine (M00018)
